Path2Models BMID000000142373: Methane metabolism
Organism: Zymomonas mobilis subsp. mobilis ATCC 29191
19 reactions and 18 genes.
The model assigns no subsystems; reactions are grouped by the KEGG pathway of their KEGG reaction, so a group may be only a fragment of its pathway. Arrows are two-way because the pipeline did not curate directions.

- D-fructofuranose 1,6-bisphosphate(4-) ⇌ D-glyceraldehyde 3-phosphate + glycerone phosphate in the intracellular. D-fructose-1,6-bisphosphate D-glyceraldehyde-3-phosphate-lyase (glycerone-phosphate-forming) (EC 4.1.2.13), encoded by ZZ6_1031.
- H2O + D-fructofuranose 1,6-bisphosphate(4-) ⇌ beta-D-fructofuranose 6-phosphate(2-) + phosphate in the intracellular. D-Fructose-1,6-bisphosphate 1-phosphohydrolase (EC 3.1.3.11), encoded by ZZ6_0783.
- H(+) + D-fructofuranose 1,6-bisphosphate(4-) + ADP ⇌ ATP + beta-D-fructofuranose 6-phosphate(2-) in the intracellular. ATP:D-fructose-6-phosphate 1-phosphotransferase (EC 2.7.1.11), encoded by ZZ6_0783.
- 2-oxoglutarate + O-phospho-L-serine ⇌ 3-phospho-hydroxypyruvate + L-glutamate in the intracellular. 3-Phosphoserine:2-oxoglutarate aminotransferase (EC 2.6.1.52), encoded by ZZ6_1433.
- H(+) + NADH(2-) + 3-phospho-hydroxypyruvate ⇌ 3-phospho-D-glycerate + NAD(+) in the intracellular. 3-Phospho-D-glycerate:NAD+ 2-oxidoreductase (EC 1.1.1.95), encoded by ZZ6_1432.
- 3-phospho-D-glycerate ⇌ 2-phospho-D-glycerate in the intracellular. 2-Phospho-D-glycerate 2,3-phosphomutase (EC 5.4.2.1, 5.4.2.4), encoded by ZZ6_0092.
- H2O + phosphoenolpyruvate ⇌ 2-phospho-D-glycerate in the intracellular. 2-phospho-D-glycerate hydro-lyase (phosphoenolpyruvate-forming) (EC 4.2.1.11), encoded by ZZ6_1504.
- H(+) + NADH(2-) + 3-hydroxypyruvate ⇌ D-glycerate + NAD(+) in the intracellular. D-Glycerate:NAD+ 2-oxidoreductase (EC 1.1.1.26, 1.1.1.29, 1.1.1.79, 1.1.1.81), encoded by ZZ6_1265.
- H(+) + NADH(2-) + S-formylglutathionate(1-) ⇌ S-(hydroxymethyl)glutathione(1-) + NAD(+) in the intracellular. S-(hydroxymethyl)glutathione dehydrogenase (EC 1.-.-.-, 1.1.1.284), encoded by ZZ6_1396.
- H(+) + NADH(2-) + formaldehyde ⇌ methanol + NAD(+) in the intracellular. methanol:NAD+ oxidoreductase (EC 1.1.1.244), encoded by ZZ6_0382.
- hydrogen peroxide + formaldehyde ⇌ methanol + dioxygen in the intracellular. Methanol:oxygen oxidereductase (EC 1.1.3.13), encoded by ZZ6_0382.
- 2 H(+) + 2 ferrocytochrome c + formaldehyde ⇌ methanol + 2 ferricytochrome c in the intracellular. methanol:ferricytochrome-c oxidoreductase (EC 1.1.2.7), encoded by ZZ6_0382.
- H2O + O-phospho-L-serine ⇌ L-serine + phosphate in the intracellular. O-phospho-L-serine phosphohydrolase (EC 3.1.3.2, 3.1.3.26, 3.1.3.3, 3.1.3.8), encoded by ZZ6_0191.
- (6R)-5,10-methylenetetrahydrofolate + H2O + glycine ⇌ L-serine + (6S)-5,6,7,8-tetrahydrofolate in the intracellular. 5,10-Methylenetetrahydrofolate:glycine hydroxymethyltransferase (EC 2.1.2.1), encoded by ZZ6_0132.
- H2O + glycine + 5,10-methylenetetrahydromethanopterin(3-) ⇌ L-serine + 5,6,7,8-tetrahydromethanopterin(3-) in the intracellular. 5,10-methylenetetrahydromethanopterin:glycine hydroxymethyltransferase (EC 2.1.2.-, 2.1.2.1), encoded by ZZ6_0132.
- L-serine + glyoxylate ⇌ glycine + 3-hydroxypyruvate in the intracellular. L-Serine:glyoxylate aminotransferase (EC 2.6.1.45), encoded by ZZ6_0132.
- H(+) + oxaloacetate + phosphate ⇌ CO(2) + H2O + phosphoenolpyruvate in the intracellular. phosphate:oxaloacetate carboxy-lyase (adding phosphate;phosphoenolpyruvate-forming) (EC 4.1.1.31), encoded by ZZ6_1596.
- H(+) + CO(2) + reduced ferredoxin + acetyl-CoA(4-) ⇌ CoA + oxidized ferredoxin + pyruvate in the intracellular. pyruvate:ferredoxin 2-oxidoreductase (CoA-acetylating) (EC 1.2.7.-, 1.2.7.1), encoded by ZZ6_0755 or ZZ6_0757 or ZZ6_1506 or ZZ6_1507 or ZZ6_1533.
- H2O + pyruvate + ATP ⇌ 2 H(+) + AMP + phosphoenolpyruvate + phosphate in the intracellular. ATP:pyruvate,water phosphotransferase (EC 2.7.9.2), encoded by ZZ6_1055.